A KEGG organism pathway
Organism: Candidatus Portiera aleyrodidarum TV (Prokaryotes > Bacteria > other Gammaproteobacteria > Portiera)
The steps and any description are KEGG's general ones. This genome's genes are matched to them by orthology.

[Reaction sequence 1]
(1) L-Aspartate => 4-Phospho-L-aspartate. ATP + L-Aspartate <=> ADP + 4-Phospho-L-aspartate (R00480, EC 2.7.2.4). Catalysed by aspartate kinase: PalTV_194.
(2) 4-Phospho-L-aspartate => L-Aspartate 4-semialdehyde. L-Aspartate 4-semialdehyde + Orthophosphate + NADP+ <=> 4-Phospho-L-aspartate + NADPH + H+ (R02291, EC 1.2.1.11). Catalysed by aspartate-semialdehyde dehydrogenase: asd (PalTV_046).
(3) L-Aspartate 4-semialdehyde => (2S,4S)-4-Hydroxy-2,3,4,5-tetrahydrodipicolinate. L-Aspartate 4-semialdehyde + Pyruvate <=> (2S,4S)-4-Hydroxy-2,3,4,5-tetrahydrodipicolinate + H2O (R10147, EC 4.3.3.7). Catalysed by 4-hydroxy-tetrahydrodipicolinate synthase: dapA (PalTV_169).
(4) (2S,4S)-4-Hydroxy-2,3,4,5-tetrahydrodipicolinate => 2,3,4,5-Tetrahydrodipicolinate. 2,3,4,5-Tetrahydrodipicolinate + NAD+ + H2O <=> (2S,4S)-4-Hydroxy-2,3,4,5-tetrahydrodipicolinate + NADH + H+ (R04198, EC 1.17.1.8). Catalysed by 4-hydroxy-tetrahydrodipicolinate reductase: dapB (PalTV_014). Alternatively: 2,3,4,5-Tetrahydrodipicolinate + NADP+ + H2O <=> (2S,4S)-4-Hydroxy-2,3,4,5-tetrahydrodipicolinate + NADPH + H+ (R04199, EC 1.17.1.8). Catalysed by 4-hydroxy-tetrahydrodipicolinate reductase: dapB.
(5) 2,3,4,5-Tetrahydrodipicolinate => N-Succinyl-2-L-amino-6-oxoheptanedioate. Succinyl-CoA + 2,3,4,5-Tetrahydrodipicolinate + H2O <=> CoA + N-Succinyl-2-L-amino-6-oxoheptanedioate (R04365, EC 2.3.1.117). Catalysed by 2,3,4,5-tetrahydropyridine-2,6-dicarboxylate N-succinyltransferase: dapD (PalTV_019).
(6) N-Succinyl-2-L-amino-6-oxoheptanedioate => N-Succinyl-LL-2,6-diaminoheptanedioate. N-Succinyl-LL-2,6-diaminoheptanedioate + 2-Oxoglutarate <=> N-Succinyl-2-L-amino-6-oxoheptanedioate + L-Glutamate (R04475, EC 2.6.1.17). Catalysed by acetylornithine/N-succinyldiaminopimelate aminotransferase: argD (PalTV_067).
(7) N-Succinyl-LL-2,6-diaminoheptanedioate => LL-2,6-Diaminoheptanedioate. N-Succinyl-LL-2,6-diaminoheptanedioate + H2O <=> Succinate + LL-2,6-Diaminoheptanedioate (R02734, EC 3.5.1.18). Catalysed by succinyl-diaminopimelate desuccinylase: dapE (PalTV_018).
(8) LL-2,6-Diaminoheptanedioate <=> meso-2,6-Diaminoheptanedioate (R02735, EC 5.1.1.7). Catalysed by diaminopimelate epimerase: dapF (PalTV_292).
(9) meso-2,6-Diaminoheptanedioate => L-Lysine. meso-2,6-Diaminoheptanedioate <=> L-Lysine + CO2 (R00451, EC 4.1.1.20). Catalysed by diaminopimelate decarboxylase: lysA (PalTV_293).

[Reaction sequence 2]
(1) Phosphoenolpyruvate + D-Erythrose 4-phosphate => 2-Dehydro-3-deoxy-D-arabino-heptonate 7-phosphate. Phosphoenolpyruvate + D-Erythrose 4-phosphate + H2O <=> 2-Dehydro-3-deoxy-D-arabino-heptonate 7-phosphate + Orthophosphate (R01826, EC 2.5.1.54). Catalysed by 3-deoxy-7-phosphoheptulonate synthase: aroF (PalTV_027).
(2) 2-Dehydro-3-deoxy-D-arabino-heptonate 7-phosphate => 3-Dehydroquinate. 2-Dehydro-3-deoxy-D-arabino-heptonate 7-phosphate <=> 3-Dehydroquinate + Orthophosphate (R03083, EC 4.2.3.4). Catalysed by 3-dehydroquinate synthase: aroB (PalTV_033).
(3) 3-Dehydroquinate => 3-Dehydroshikimate. 3-Dehydroquinate <=> 3-Dehydroshikimate + H2O (R03084, EC 4.2.1.10). Catalysed by 3-dehydroquinate dehydratase II: aroQ (PalTV_220).
(4) 3-Dehydroshikimate => Shikimate. Shikimate + NADP+ <=> 3-Dehydroshikimate + NADPH + H+ (R02413, EC 1.1.1.25). Catalysed by shikimate dehydrogenase: aroE (PalTV_213).
(5) Shikimate => Shikimate 3-phosphate. ATP + Shikimate <=> ADP + Shikimate 3-phosphate (R02412, EC 2.7.1.71). Catalysed by shikimate kinase: aroK (PalTV_032).
(6) Shikimate 3-phosphate => 5-O-(1-Carboxyvinyl)-3-phosphoshikimate. Phosphoenolpyruvate + Shikimate 3-phosphate <=> Orthophosphate + 5-O-(1-Carboxyvinyl)-3-phosphoshikimate (R03460, EC 2.5.1.19). Catalysed by 3-phosphoshikimate 1-carboxyvinyltransferase: aroA (PalTV_253).
(7) 5-O-(1-Carboxyvinyl)-3-phosphoshikimate => Chorismate. 5-O-(1-Carboxyvinyl)-3-phosphoshikimate <=> Chorismate + Orthophosphate (R01714, EC 4.2.3.5). Catalysed by chorismate synthase: aroC (PalTV_042).

[Reaction sequence 3]
(1) Chorismate => Anthranilate. Chorismate + Ammonia <=> Anthranilate + Pyruvate + H2O (R00985, EC 4.1.3.27). Catalysed by anthranilate synthase component I: trpE (PalTV_240); anthranilate synthase component II: trpG (PalTV_239). Alternatively: Chorismate + L-Glutamine <=> Anthranilate + Pyruvate + L-Glutamate (R00986, EC 4.1.3.27). Catalysed by anthranilate synthase component I: trpE; anthranilate synthase component II: trpG.
(2) Anthranilate => N-(5-Phospho-D-ribosyl)anthranilate. N-(5-Phospho-D-ribosyl)anthranilate + Diphosphate <=> Anthranilate + 5-Phospho-alpha-D-ribose 1-diphosphate (R01073, EC 2.4.2.18). Catalysed by anthranilate phosphoribosyltransferase: trpD (PalTV_238).
(3) N-(5-Phospho-D-ribosyl)anthranilate <=> 1-(2-Carboxyphenylamino)-1-deoxy-D-ribulose 5-phosphate (R03509, EC 5.3.1.24). Catalysed by phosphoribosylanthranilate isomerase: trpF (PalTV_048).
(4) 1-(2-Carboxyphenylamino)-1-deoxy-D-ribulose 5-phosphate => Indoleglycerol phosphate. 1-(2-Carboxyphenylamino)-1-deoxy-D-ribulose 5-phosphate <=> Indoleglycerol phosphate + CO2 + H2O (R03508, EC 4.1.1.48). Catalysed by indole-3-glycerol phosphate synthase: trpC (PalTV_237).
(5) Indoleglycerol phosphate => L-Tryptophan. L-Serine + Indoleglycerol phosphate <=> L-Tryptophan + D-Glyceraldehyde 3-phosphate + H2O (R02722, EC 4.2.1.20). Catalysed by tryptophan synthase alpha chain: trpA (PalTV_070); tryptophan synthase beta chain: trpB (PalTV_071).

[Reaction sequence 4]
(1) L-Aspartate => 4-Phospho-L-aspartate. Reaction R00480 (PalTV_194), as in step 1 of reaction sequence 1.
(2) 4-Phospho-L-aspartate => L-Aspartate 4-semialdehyde. Reaction R02291 (asd), as in step 2 of reaction sequence 1.
(3) L-Aspartate 4-semialdehyde => L-Homoserine. L-Homoserine + NAD+ <=> L-Aspartate 4-semialdehyde + NADH + H+ (R01773, EC 1.1.1.3). Catalysed by homoserine dehydrogenase: PalTV_092. Alternatively: L-Homoserine + NADP+ <=> L-Aspartate 4-semialdehyde + NADPH + H+ (R01775, EC 1.1.1.3). Catalysed by homoserine dehydrogenase: PalTV_092.
(4) L-Homoserine => O-Phospho-L-homoserine. ATP + L-Homoserine <=> ADP + O-Phospho-L-homoserine (R01771, EC 2.7.1.39). Catalysed by homoserine kinase type II: thrB (PalTV_297).
(5) O-Phospho-L-homoserine => L-Threonine. O-Phospho-L-homoserine + H2O <=> L-Threonine + Orthophosphate (R01466, EC 4.2.3.1). Catalysed by threonine synthase: thrC (PalTV_091).

[Reaction sequence 5]
(1) Carbamoyl phosphate + L-Ornithine => L-Citrulline. Carbamoyl phosphate + L-Ornithine <=> Orthophosphate + L-Citrulline (R01398, EC 2.1.3.3). Catalysed by ornithine carbamoyltransferase: argF (PalTV_258).
(2) L-Citrulline + L-Aspartate => N-(L-Arginino)succinate. ATP + L-Citrulline + L-Aspartate <=> AMP + Diphosphate + N-(L-Arginino)succinate (R01954, EC 6.3.4.5). Catalysed by argininosuccinate synthase: argG (PalTV_249).
(3) N-(L-Arginino)succinate => L-Arginine + Fumarate. N-(L-Arginino)succinate <=> Fumarate + L-Arginine (R01086, EC 4.3.2.1). Catalysed by argininosuccinate lyase: argH (PalTV_294).

[Reaction sequence 6 (genes listed for only part of it)]
(1) Pyruvate => (S)-2-Acetolactate. (S)-2-Acetolactate + CO2 <=> 2 Pyruvate (R00226, EC 2.2.1.6). Catalysed by acetolactate synthase I/II/III large subunit: ilvI (PalTV_098); acetolactate synthase I/III small subunit: ilvH (PalTV_097).
(2) (S)-2-Acetolactate <=> 3-Hydroxy-3-methyl-2-oxobutanoic acid (R05071, EC 1.1.1.86). Catalysed by ketol-acid reductoisomerase: ilvC (PalTV_096).
(3) 3-Hydroxy-3-methyl-2-oxobutanoic acid => (R)-2,3-Dihydroxy-3-methylbutanoate. (R)-2,3-Dihydroxy-3-methylbutanoate + NADP+ <=> 3-Hydroxy-3-methyl-2-oxobutanoic acid + NADPH + H+ (R04440, EC 1.1.1.86). Catalysed by ketol-acid reductoisomerase: ilvC.
Alternative to steps 2-3: (S)-2-Acetolactate => (R)-2,3-Dihydroxy-3-methylbutanoate. (R)-2,3-Dihydroxy-3-methylbutanoate + NADP+ <=> (S)-2-Acetolactate + NADPH + H+ (R04439, EC 1.1.1.86). Catalysed by ketol-acid reductoisomerase: ilvC.
(4) (R)-2,3-Dihydroxy-3-methylbutanoate => 3-Methyl-2-oxobutanoic acid. (R)-2,3-Dihydroxy-3-methylbutanoate <=> 3-Methyl-2-oxobutanoic acid + H2O (R04441, EC 4.2.1.9). Catalysed by dihydroxy-acid dehydratase: ilvD (PalTV_188).
(5) 3-Methyl-2-oxobutanoic acid <=> L-Valine. Reaction R01214. No gene is listed for this step.
(6) New starting compound: 2-Oxobutanoate => (S)-2-Aceto-2-hydroxybutanoate. Pyruvate + 2-Oxobutanoate <=> (S)-2-Aceto-2-hydroxybutanoate + CO2 (R08648, EC 2.2.1.6). Catalysed by acetolactate synthase I/II/III large subunit: ilvI; acetolactate synthase I/III small subunit: ilvH.
(7) (S)-2-Aceto-2-hydroxybutanoate <=> (R)-3-Hydroxy-3-methyl-2-oxopentanoate (R05069, EC 1.1.1.86). Catalysed by ketol-acid reductoisomerase: ilvC.
(8) (R)-3-Hydroxy-3-methyl-2-oxopentanoate => (R)-2,3-Dihydroxy-3-methylpentanoate. (R)-2,3-Dihydroxy-3-methylpentanoate + NADP+ <=> (R)-3-Hydroxy-3-methyl-2-oxopentanoate + NADPH + H+ (R05068, EC 1.1.1.86). Catalysed by ketol-acid reductoisomerase: ilvC.
(9) (R)-2,3-Dihydroxy-3-methylpentanoate => (S)-3-Methyl-2-oxopentanoic acid. (R)-2,3-Dihydroxy-3-methylpentanoate <=> (S)-3-Methyl-2-oxopentanoic acid + H2O (R05070, EC 4.2.1.9). Catalysed by dihydroxy-acid dehydratase: ilvD.
(10) (S)-3-Methyl-2-oxopentanoic acid <=> L-Isoleucine. Reaction R02199. No gene is listed for this step.

[Reaction sequence 7 (genes listed for only part of it)]
(1) 5-Phospho-alpha-D-ribose 1-diphosphate => 1-(5-Phospho-D-ribosyl)-ATP. 1-(5-Phospho-D-ribosyl)-ATP + Diphosphate <=> ATP + 5-Phospho-alpha-D-ribose 1-diphosphate (R01071, EC 2.4.2.17). Catalysed by ATP phosphoribosyltransferase: hisG (PalTV_225); ATP phosphoribosyltransferase regulatory subunit: hisZ (PalTV_183).
(2) 1-(5-Phospho-D-ribosyl)-ATP => Phosphoribosyl-AMP. Reaction R04035. No gene is listed for this step.
(3) Phosphoribosyl-AMP => 5-(5-Phospho-D-ribosylaminoformimino)-1-(5-phosphoribosyl)-imidazole-4-carboxamide. Phosphoribosyl-AMP + H2O <=> 5-(5-Phospho-D-ribosylaminoformimino)-1-(5-phosphoribosyl)-imidazole-4-carboxamide (R04037, EC 3.5.4.19). Catalysed by phosphoribosyl-AMP cyclohydrolase: hisI (PalTV_055).
(4) 5-(5-Phospho-D-ribosylaminoformimino)-1-(5-phosphoribosyl)-imidazole-4-carboxamide <=> N-(5'-Phospho-D-1'-ribulosylformimino)-5-amino-1-(5''-phospho-D-ribosyl)-4-imidazolecarboxamide (R04640, EC 5.3.1.16). Catalysed by phosphoribosylformimino-5-aminoimidazole carboxamide ribotide isomerase: hisA (PalTV_300).
(5) N-(5'-Phospho-D-1'-ribulosylformimino)-5-amino-1-(5''-phospho-D-ribosyl)-4-imidazolecarboxamide => D-erythro-1-(Imidazol-4-yl)glycerol 3-phosphate. N-(5'-Phospho-D-1'-ribulosylformimino)-5-amino-1-(5''-phospho-D-ribosyl)-4-imidazolecarboxamide + L-Glutamine <=> D-erythro-1-(Imidazol-4-yl)glycerol 3-phosphate + 1-(5'-Phosphoribosyl)-5-amino-4-imidazolecarboxamide + L-Glutamate (R04558, EC 4.3.2.10). Catalysed by imidazole glycerol-phosphate synthase subunit HisF: hisF (PalTV_299); imidazole glycerol-phosphate synthase subunit HisH: hisH (PalTV_301).
(6) D-erythro-1-(Imidazol-4-yl)glycerol 3-phosphate => 3-(Imidazol-4-yl)-2-oxopropyl phosphate. D-erythro-1-(Imidazol-4-yl)glycerol 3-phosphate <=> 3-(Imidazol-4-yl)-2-oxopropyl phosphate + H2O (R03457, EC 4.2.1.19). Catalysed by imidazoleglycerol-phosphate dehydratase: hisB (PalTV_302).
(7) 3-(Imidazol-4-yl)-2-oxopropyl phosphate => L-Histidinol phosphate. L-Histidinol phosphate + 2-Oxoglutarate <=> 3-(Imidazol-4-yl)-2-oxopropyl phosphate + L-Glutamate (R03243, EC 2.6.1.9). Catalysed by histidinol-phosphate aminotransferase: hisC (PalTV_298).
(8) L-Histidinol phosphate => L-Histidinol. Reaction R03013. No gene is listed for this step.
(9) L-Histidinol => L-Histidinal. Reaction R03012. No gene is listed for this step.
(10) L-Histidinal => L-Histidine. Reaction R01163. No gene is listed for this step.

[Reaction sequence 8 (genes listed for only part of it)]
(1) Pyruvate => (R)-2-Methylmalate. Reaction R07399. No gene is listed for this step.
(2) (R)-2-Methylmalate => 2-Methylmaleate. (R)-2-Methylmalate <=> 2-Methylmaleate + H2O (R03896, EC 4.2.1.35). Catalysed by 3-isopropylmalate/(R)-2-methylmalate dehydratase large subunit: leuC (PalTV_043); 3-isopropylmalate/(R)-2-methylmalate dehydratase small subunit: leuD (PalTV_044).
(3) 2-Methylmaleate => D-erythro-3-Methylmalate. 2-Methylmaleate + H2O <=> D-erythro-3-Methylmalate (R03898, EC 4.2.1.35). Catalysed by 3-isopropylmalate/(R)-2-methylmalate dehydratase large subunit: leuC; 3-isopropylmalate/(R)-2-methylmalate dehydratase small subunit: leuD.
(4) D-erythro-3-Methylmalate => 2-Oxobutanoate. 2-Oxobutanoate + CO2 + NADH + H+ <=> D-erythro-3-Methylmalate + NAD+ (R00994, EC 1.1.1.85). Catalysed by 3-isopropylmalate dehydrogenase: leuB (PalTV_045).

[Further reactions]
L-Homocysteine => L-Methionine. 5-Methyltetrahydropteroyltri-L-glutamate + L-Homocysteine <=> Tetrahydropteroyltri-L-glutamate + L-Methionine (R04405, EC 2.1.1.14). Catalysed by 5-methyltetrahydropteroyltriglutamate--homocysteine methyltransferase: metE (PalTV_028).
N-Acetyl-L-glutamate 5-semialdehyde => N-Acetylornithine. N-Acetylornithine + 2-Oxoglutarate <=> N-Acetyl-L-glutamate 5-semialdehyde + L-Glutamate (R02283, EC 2.6.1.11). Catalysed by acetylornithine/N-succinyldiaminopimelate aminotransferase: argD.
L-Threonine => 2-Oxobutanoate. L-Threonine <=> 2-Oxobutanoate + Ammonia (R00996, EC 4.3.1.19). Catalysed by threonine dehydratase: ilvA (PalTV_277).
Chorismate <=> Prephenate (R01715, EC 5.4.99.5). Catalysed by chorismate mutase / prephenate dehydratase: pheA (PalTV_254).
Prephenate => Phenylpyruvate. Prephenate <=> Phenylpyruvate + H2O + CO2 (R01373, EC 4.2.1.51). Catalysed by chorismate mutase / prephenate dehydratase: pheA.
Phenylpyruvate => L-Phenylalanine. L-Phenylalanine + 2-Oxoglutarate <=> Phenylpyruvate + L-Glutamate (R00694, EC 2.6.1.9). Catalysed by histidinol-phosphate aminotransferase: hisC.
3-(4-Hydroxyphenyl)pyruvate => L-Tyrosine. L-Tyrosine + 2-Oxoglutarate <=> 3-(4-Hydroxyphenyl)pyruvate + L-Glutamate (R00734, EC 2.6.1.9). Catalysed by histidinol-phosphate aminotransferase: hisC.
L-Arogenate => L-Phenylalanine. L-Arogenate <=> L-Phenylalanine + H2O + CO2 (R00691, EC 4.2.1.51). Catalysed by chorismate mutase / prephenate dehydratase: pheA.
D-Ribose 5-phosphate => 5-Phospho-alpha-D-ribose 1-diphosphate. ATP + D-Ribose 5-phosphate <=> AMP + 5-Phospho-alpha-D-ribose 1-diphosphate (R01049, EC 2.7.6.1). Catalysed by ribose-phosphate pyrophosphokinase: prs (PalTV_233).
3-Methyl-2-oxobutanoic acid => alpha-Isopropylmalate. alpha-Isopropylmalate + CoA <=> Acetyl-CoA + 3-Methyl-2-oxobutanoic acid + H2O (R01213, EC 2.3.3.13). Catalysed by 2-isopropylmalate synthase: leuA (PalTV_040).
alpha-Isopropylmalate => (2R,3S)-3-Isopropylmalate. (2R,3S)-3-Isopropylmalate <=> alpha-Isopropylmalate (R10170, EC 4.2.1.33). Catalysed by 3-isopropylmalate/(R)-2-methylmalate dehydratase large subunit: leuC; 3-isopropylmalate/(R)-2-methylmalate dehydratase small subunit: leuD.
(2R,3S)-3-Isopropylmalate => 4-Methyl-2-oxopentanoate. (2R,3S)-3-Isopropylmalate + NAD+ <=> 4-Methyl-2-oxopentanoate + CO2 + NADH + H+ (R10052, EC 1.1.1.85). Catalysed by 3-isopropylmalate dehydrogenase: leuB.
L-Serine => Pyruvate. L-Serine <=> Pyruvate + Ammonia (R00220, EC 4.3.1.19). Catalysed by threonine dehydratase: ilvA.

The pathway described above: Biosynthesis of amino acids - Candidatus Portiera aleyrodidarum TV
KEGG pathway pld01230
Class: Pathway map

[Modules complete in this genome]
Shikimate pathway, phosphoenolpyruvate + erythrose-4P => chorismate (M00022)
Tryptophan biosynthesis, chorismate => tryptophan (M00023)
PRPP biosynthesis, ribose-5P => PRPP (M00005)
Lysine biosynthesis, succinyl-DAP pathway, aspartate => lysine (M00016)
Threonine biosynthesis, aspartate => homoserine => threonine (M00018)
Leucine biosynthesis, 2-oxoisovalerate => 2-oxoisocaproate (M00432)
Arginine biosynthesis, ornithine => arginine (M00844)
